Fatty acid synthesis in Staphylococcus aureus subsp aureus VRS6
Subsystem of AGORA2 Staphylococcus aureus subsp aureus VRS6, a genome-scale metabolic model of Staphylococcus aureus subsp aureus VRS6, version 2.01. It holds 124 reactions and 11 genes.

- 2-methylpropionyl-ACP,isobutyryl-ACP + H+ + Malonyl-[acyl-carrier protein] => 4-methyl-3-oxo-pentanoyl-ACP + acyl carrier protein + CO2 in the cytosol. 2-methylpropionyl-ACPmalonyl-[acyl-carrier-protein] C-acyltransferase (decarboxylating) (EC 2.3.1.41), encoded by MQK_RS09625 and MQK_RS09630.
- 4-methyl-3-oxo-pentanoyl-ACP + H+ + NADPH <=> 4-methyl-3-hydroxy-pentanoyl-ACP + NADP+ in the cytosol. 4-methyl-3-oxo-pentanoyl-ACPNADP+ oxidoreductase (EC 1.1.1.100), encoded by MQK_RS10860.
- 3-methylbutanoyl-ACP,isovaleryl-ACP + H+ + Malonyl-[acyl-carrier protein] => 5-methyl-3-oxo-hexanoyl-ACP + acyl carrier protein + CO2 in the cytosol. 3-methylbutanoyl-ACPmalonyl-[acyl-carrier-protein] C-acyltransferase (decarboxylating) (EC 2.3.1.41), encoded by MQK_RS09630 and MQK_RS09625.
- 5-methyl-3-oxo-hexanoyl-ACP + H+ + NADPH <=> 5-methyl-3-hydroxy-hexanoyl-ACP + NADP+ in the cytosol. 5-methyl-3-oxo-hexanoyl-ACPNADP+ oxidoreductase (EC 1.1.1.100), encoded by MQK_RS10860.
- 5-methyl-3-hydroxy-hexanoyl-ACP => 5-methyl-trans-hex-2-enoyl-ACP + H2O in the cytosol. 5-methyl-3-hydroxy-hexanoyl-ACP hydro-lyase (EC 4.2.1.59), no gene assigned.
- 5-methyl-trans-hex-2-enoyl-ACP + H+ + NADH => 5-methyl-hexanoyl-ACP + NAD+ in the cytosol. 5-methyl-trans-hex-2-enoyl-ACPNAD+ oxidoreductase (A-specific) (EC 1.3.1.9), encoded by MQK_RS09755.
- 5-methyl-hexanoyl-ACP + H+ + Malonyl-[acyl-carrier protein] => 7-methyl-3-oxo-octanoyl-ACP + acyl carrier protein + CO2 in the cytosol. 5-methyl-hexanoyl-ACPmalonyl-[acyl-carrier-protein] C-acyltransferase (decarboxylating) (EC 2.3.1.41), encoded by MQK_RS09625 and MQK_RS09630.
- 7-methyl-3-oxo-octanoyl-ACP + H+ + NADPH <=> 7-methyl-3-hydroxy-octanoyl-ACP + NADP+ in the cytosol. 7-methyl-3-oxo-octanoyl-ACPNADP+ oxidoreductase (EC 1.1.1.100), encoded by MQK_RS10860.
- 7-methyl-3-hydroxy-octanoyl-ACP => 7-methyl-trans-oct-2-enoyl-ACP + H2O in the cytosol. 7-methyl-3-hydroxy-octanoyl-ACP hydro-lyase (EC 4.2.1.59), no gene assigned.
- 7-methyl-trans-oct-2-enoyl-ACP + H+ + NADH => 7-methyl-octanoyl-ACP + NAD+ in the cytosol. 7-methyl-trans-oct-2-enoyl-ACPNAD+ oxidoreductase (A-specific) (EC 1.3.1.9), encoded by MQK_RS09755.
- 7-methyl-octanoyl-ACP + H+ + Malonyl-[acyl-carrier protein] => 9-methyl-3-oxo-decanoyl-ACP + acyl carrier protein + CO2 in the cytosol. 7-methyl-octanoyl-ACPmalonyl-[acyl-carrier-protein] C-acyltransferase (decarboxylating) (EC 2.3.1.41), encoded by MQK_RS09630 and MQK_RS09625.
- 9-methyl-3-oxo-decanoyl-ACP + H+ + NADPH <=> 9-methyl-3-hydroxy-decanoyl-ACP + NADP+ in the cytosol. 9-methyl-3-oxo-decanoyl-ACPNADP+ oxidoreductase (EC 1.1.1.100), encoded by MQK_RS10860.
- 9-methyl-3-hydroxy-decanoyl-ACP => 9-methyl-trans-dec-2-enoyl-ACP + H2O in the cytosol. 9-methyl-3-hydroxy-decanoyl-ACP hydro-lyase (EC 4.2.1.59), no gene assigned.
- 9-methyl-trans-dec-2-enoyl-ACP + H+ + NADH => 9-methyl-decanoyl-ACP + NAD+ in the cytosol. 9-methyl-trans-dec-2-enoyl-ACPNAD+ oxidoreductase (A-specific) (EC 1.3.1.9), encoded by MQK_RS09755.
- 9-methyl-decanoyl-ACP + H+ + Malonyl-[acyl-carrier protein] => 11-methyl-3-oxo-dodecanoyl-ACP + acyl carrier protein + CO2 in the cytosol. 9-methyl-decanoyl-ACPmalonyl-[acyl-carrier-protein] C-acyltransferase (decarboxylating) (EC 2.3.1.41), encoded by MQK_RS09630 and MQK_RS09625.
- 11-methyl-3-oxo-dodecanoyl-ACP + H+ + NADPH <=> 11-methyl-3-hydroxy-dodecanoyl-ACP + NADP+ in the cytosol. 11-methyl-3-oxo-dodecanoyl-ACPNADP+ oxidoreductase (EC 1.1.1.100), encoded by MQK_RS10860.
- 11-methyl-3-hydroxy-dodecanoyl-ACP => 11-methyl-trans-dodec-2-enoyl-ACP + H2O in the cytosol. 11-methyl-3-hydroxy-dodecanoyl-ACP hydro-lyase (EC 4.2.1.59), no gene assigned.
- 11-methyl-trans-dodec-2-enoyl-ACP + H+ + NADH => 11-methyl-dodecanoyl-ACP + NAD+ in the cytosol. 11-methyl-trans-dodec-2-enoyl-ACPNAD+ oxidoreductase (A-specific) (EC 1.3.1.9), encoded by MQK_RS09755.
- 11-methyl-dodecanoyl-ACP + H+ + Malonyl-[acyl-carrier protein] => 13-methyl-3-oxo-tetra-decanoyl-ACP + acyl carrier protein + CO2 in the cytosol. 11-methyl-dodecanoyl-ACPmalonyl-[acyl-carrier-protein] C-acyltransferase (decarboxylating) (EC 2.3.1.41), encoded by MQK_RS09630 and MQK_RS09625.
- 13-methyl-3-oxo-tetra-decanoyl-ACP + H+ + NADPH <=> 13-methyl-3-hydroxy-tetra-decanoyl-ACP + NADP+ in the cytosol. 13-methyl-3-oxo-tetra-decanoyl-ACPNADP+ oxidoreductase (EC 1.1.1.100), encoded by MQK_RS10860.
- 13-methyl-3-hydroxy-tetra-decanoyl-ACP => 13-methyl-trans-tetra-dec-2-enoyl-ACP + H2O in the cytosol. 13-methyl-3-hydroxy-tetra-decanoyl-ACP hydro-lyase (EC 4.2.1.59), no gene assigned.
- 13-methyl-trans-tetra-dec-2-enoyl-ACP + H+ + NADH => 13-methyl-tetra-decanoyl-ACP + NAD+ in the cytosol. 13-methyl-trans-tetra-dec-2-enoyl-ACPNAD+ oxidoreductase (A-specific) (EC 1.3.1.9), encoded by MQK_RS09755.
- 13-methyl-tetra-decanoyl-ACP + H+ + Malonyl-[acyl-carrier protein] => 15-methyl-3-oxo-hexa-decanoyl-ACP + acyl carrier protein + CO2 in the cytosol. 13-methyl-tetra-decanoyl-ACPmalonyl-[acyl-carrier-protein] C-acyltransferase (decarboxylating) (EC 2.3.1.41), encoded by MQK_RS09630 and MQK_RS09625.
- 15-methyl-3-oxo-hexa-decanoyl-ACP + H+ + NADPH <=> 15-methyl-3-hydroxy-hexa-decanoyl-ACP + NADP+ in the cytosol. 15-methyl-3-oxo-hexa-decanoyl-ACPNADP+ oxidoreductase (EC 1.1.1.100), encoded by MQK_RS10860.
- 15-methyl-3-hydroxy-hexa-decanoyl-ACP => 15-methyl-trans-hexa-dec-2-enoyl-ACP + H2O in the cytosol. 15-methyl-3-hydroxy-hexa-decanoyl-ACP hydro-lyase (EC 4.2.1.59), no gene assigned.
- 15-methyl-trans-hexa-dec-2-enoyl-ACP + H+ + NADH => 15-methyl-hexa-decanoyl-ACP + NAD+ in the cytosol. 15-methyl-trans-hexa-dec-2-enoyl-ACPNAD+ oxidoreductase (A-specific) (EC 1.3.1.9), encoded by MQK_RS09755.
- 2-methylbutanoyl-ACP,2-methylbutyryl-ACP + H+ + Malonyl-[acyl-carrier protein] => 4-methyl-3-oxo-hexanoyl-ACP + acyl carrier protein + CO2 in the cytosol. 4-methyl-3-oxo-hexanoyl-ACPmalonyl-[acyl-carrier-protein] C-acyltransferase (decarboxylating) (EC 2.3.1.41), encoded by MQK_RS09630 and MQK_RS09625.
- 4-methyl-3-oxo-hexanoyl-ACP + H+ + NADPH <=> 4-methyl-3-hydroxy-hexanoyl-ACP + NADP+ in the cytosol. 4-methyl-3-oxo-hexanoyl-ACPNADP+ oxidoreductase (EC 1.1.1.100), encoded by MQK_RS10860.
- 4-methyl-3-hydroxy-hexanoyl-ACP => 4-methyl-trans-hex-2-enoyl-ACP + H2O in the cytosol. 4-methyl-3-hydroxy-hexanoyl-ACP hydro-lyase (EC 4.2.1.59), no gene assigned.
- 4-methyl-trans-hex-2-enoyl-ACP + H+ + NADH => 4-methyl-hexanoyl-ACP + NAD+ in the cytosol. 4-methyl-trans-hex-2-enoyl-ACPNAD+ oxidoreductase (A-specific) (EC 1.3.1.9), encoded by MQK_RS09755.
- 4-methyl-hexanoyl-ACP + H+ + Malonyl-[acyl-carrier protein] => 6-methyl-3-oxo-octanoyl-ACP + acyl carrier protein + CO2 in the cytosol. 4-methyl-hexanoyl-ACPmalonyl-[acyl-carrier-protein] C-acyltransferase (decarboxylating) (EC 2.3.1.41), encoded by MQK_RS09630 and MQK_RS09625.
- 6-methyl-3-oxo-octanoyl-ACP + H+ + NADPH <=> 6-methyl-3-hydroxy-octanoyl-ACP + NADP+ in the cytosol. 6-methyl-3-oxo-octanoyl-ACPNADP+ oxidoreductase (EC 1.1.1.100), encoded by MQK_RS10860.
- 6-methyl-3-hydroxy-octanoyl-ACP => 6-methyl-trans-oct-2-enoyl-ACP + H2O in the cytosol. 6-methyl-3-hydroxy-octanoyl-ACP hydro-lyase (EC 4.2.1.59), no gene assigned.
- 6-methyl-trans-oct-2-enoyl-ACP + H+ + NADH => 6-methyl-octanoyl-ACP + NAD+ in the cytosol. 6-methyl-trans-oct-2-enoyl-ACPNAD+ oxidoreductase (A-specific) (EC 1.3.1.9), encoded by MQK_RS09755.
- 6-methyl-octanoyl-ACP + H+ + Malonyl-[acyl-carrier protein] => 8-methyl-3-oxo-decanoyl-ACP + acyl carrier protein + CO2 in the cytosol. 6-methyl-octanoyl-ACPmalonyl-[acyl-carrier-protein] C-acyltransferase (decarboxylating) (EC 2.3.1.41), encoded by MQK_RS09630 and MQK_RS09625.
- 8-methyl-3-oxo-decanoyl-ACP + H+ + NADPH <=> 8-methyl-3-hydroxy-decanoyl-ACP + NADP+ in the cytosol. 8-methyl-3-oxo-decanoyl-ACPNADP+ oxidoreductase (EC 1.1.1.100), encoded by MQK_RS10860.
- 8-methyl-3-hydroxy-decanoyl-ACP => 8-methyl-trans-dec-2-enoyl-ACP + H2O in the cytosol. 8-methyl-3-hydroxy-decanoyl-ACP hydro-lyase (EC 4.2.1.59), no gene assigned.
- 8-methyl-trans-dec-2-enoyl-ACP + H+ + NADH => 8-methyl-decanoyl-ACP + NAD+ in the cytosol. 8-methyl-trans-dec-2-enoyl-ACPNAD+ oxidoreductase (A-specific) (EC 1.3.1.9), encoded by MQK_RS09755.
- 8-methyl-decanoyl-ACP + H+ + Malonyl-[acyl-carrier protein] => 10-methyl-3-oxo-dodecanoyl-ACP + acyl carrier protein + CO2 in the cytosol. 8-methyl-decanoyl-ACPmalonyl-[acyl-carrier-protein] C-acyltransferase (decarboxylating) (EC 2.3.1.41), encoded by MQK_RS09625 and MQK_RS09630.
- 10-methyl-3-oxo-dodecanoyl-ACP + H+ + NADPH <=> 10-methyl-3-hydroxy-dodecanoyl-ACP + NADP+ in the cytosol. 10-methyl-3-oxo-dodecanoyl-ACPNADP+ oxidoreductase (EC 1.1.1.100), encoded by MQK_RS10860.
- 10-methyl-3-hydroxy-dodecanoyl-ACP => 10-methyl-trans-dodec-2-enoyl-ACP + H2O in the cytosol. 10-methyl-3-hydroxy-dodecanoyl-ACP hydro-lyase (EC 4.2.1.59), no gene assigned.
- 10-methyl-trans-dodec-2-enoyl-ACP + H+ + NADH => 10-methyl-dodecanoyl-ACP + NAD+ in the cytosol. 10-methyl-trans-dodec-2-enoyl-ACPNAD+ oxidoreductase (A-specific) (EC 1.3.1.9), encoded by MQK_RS09755.
- 10-methyl-dodecanoyl-ACP + H+ + Malonyl-[acyl-carrier protein] => 12-methyl-3-oxo-tetra-decanoyl-ACP + acyl carrier protein + CO2 in the cytosol. 10-methyl-dodecanoyl-ACPmalonyl-[acyl-carrier-protein] C-acyltransferase (decarboxylating) (EC 2.3.1.41), encoded by MQK_RS09630 and MQK_RS09625.
- 12-methyl-3-oxo-tetra-decanoyl-ACP + H+ + NADPH <=> 12-methyl-3-hydroxy-tetra-decanoyl-ACP + NADP+ in the cytosol. 12-methyl-3-oxo-tetra-decanoyl-ACPNADP+ oxidoreductase (EC 1.1.1.100), encoded by MQK_RS10860.
- 12-methyl-3-hydroxy-tetra-decanoyl-ACP => 12-methyl-trans-tetra-dec-2-enoyl-ACP + H2O in the cytosol. 12-methyl-3-hydroxy-tetra-decanoyl-ACP hydro-lyase (EC 4.2.1.59), no gene assigned.
- 12-methyl-trans-tetra-dec-2-enoyl-ACP + H+ + NADH => 12-methyl-tetra-decanoyl-ACP + NAD+ in the cytosol. 12-methyl-trans-tetra-dec-2-enoyl-ACPNAD+ oxidoreductase (A-specific) (EC 1.3.1.9), encoded by MQK_RS09755.
- 12-methyl-tetra-decanoyl-ACP + H+ + Malonyl-[acyl-carrier protein] => 14-methyl-3-oxo-hexa-decanoyl-ACP + acyl carrier protein + CO2 in the cytosol. 12-methyl-tetra-decanoyl-ACPmalonyl-[acyl-carrier-protein] C-acyltransferase (decarboxylating) (EC 2.3.1.41), encoded by MQK_RS09625 and MQK_RS09630.
- 14-methyl-3-oxo-hexa-decanoyl-ACP + H+ + NADPH <=> 14-methyl-3-hydroxy-hexa-decanoyl-ACP + NADP+ in the cytosol. 14-methyl-3-oxo-hexa-decanoyl-ACPNADP+ oxidoreductase (EC 1.1.1.100), encoded by MQK_RS10860.
- 14-methyl-3-hydroxy-hexa-decanoyl-ACP => 14-methyl-trans-hexa-dec-2-enoyl-ACP + H2O in the cytosol. 14-methyl-3-hydroxy-hexa-decanoyl-ACP hydro-lyase (EC 4.2.1.59), no gene assigned.
- 14-methyl-trans-hexa-dec-2-enoyl-ACP + H+ + NADH => 14-methyl-hexa-decanoyl-ACP + NAD+ in the cytosol. 14-methyl-trans-hexa-dec-2-enoyl-ACPNAD+ oxidoreductase (A-specific) (EC 1.3.1.9), encoded by MQK_RS09755.
- H+ + NADH + trans-Oct-2-enoyl-CoA => NAD+ + Octanoyl-CoA (n-C8:0CoA) in the cytosol. acyl-CoA dehydrogenase (octanoyl-CoA), reversed (EC 1.3.8.7, 1.3.8.8), encoded by MQK_RS06150 or MQK_RS16315.
- trans-Dec-2-enoyl-CoA + H+ + NADH => Decanoyl-CoA (n-C10:0CoA) + NAD+ in the cytosol. acyl-CoA dehydrogenase (decanoyl-CoA), reversed (EC 1.3.8.7, 1.3.8.8), encoded by MQK_RS16315 or MQK_RS06150.
- trans-Dodec-2-enoyl-CoA + H+ + NADH => Dodecanoyl-CoA (n-C12:0CoA) + NAD+ in the cytosol. acyl-CoA dehydrogenase (dodecanoyl-CoA), reversed (EC 1.3.8.7, 1.3.8.8), encoded by MQK_RS16315 or MQK_RS06150.
- H+ + NADH + trans-Tetradec-2-enoyl-CoA => NAD+ + Tetradecanoyl-CoA (n-C14:0CoA) in the cytosol. acyl-CoA dehydrogenase (tetradecanoyl-CoA), reversed (EC 1.3.8.7, 1.3.8.8), encoded by MQK_RS06150 or MQK_RS16315.
- H+ + trans-Hexadec-2-enoyl-CoA + NADH => NAD+ + Palmitoyl-CoA (n-C16:0CoA) in the cytosol. acyl-CoA dehydrogenase (hexadecanoyl-CoA), irreversible (EC 1.3.8.7, 1.3.8.8), encoded by MQK_RS06150 or MQK_RS16315.
- 10-methyl-trans-undec-2-enoyl-ACP + H+ + NADH => 10-methyl-undecanoyl-ACP + NAD+ in the cytosol. 10-methyl-trans-undec-2-enoyl-ACPNAD+ oxidoreductase (A-specific) (EC 1.3.1.9), encoded by MQK_RS09755.
- 10-methyl-undecanoyl-ACP + H+ + Malonyl-[acyl-carrier protein] => 12-methyl-3-oxo-tridecanoyl-ACP + acyl carrier protein + CO2 in the cytosol. 10-methyl-undecanoyl-ACPmalonyl-[acyl-carrier-protein] C-acyltransferase (decarboxylating) (EC 2.3.1.41), encoded by MQK_RS09630 and MQK_RS09625.
- 12-methyl-3-oxo-tridecanoyl-ACP + H+ + NADPH <=> 12-methyl-3-hydroxy-tridecanoyl-ACP + NADP+ in the cytosol. 12-methyl-3-oxo-tridecanoyl-ACPNADP+ oxidoreductase (EC 1.1.1.100), encoded by MQK_RS10860.
- 12-methyl-trans-tridec-2-enoyl-ACP + H+ + NADH => 12-methyl-tridecanoyl-ACP + NAD+ in the cytosol. 12-methyl-trans-tridec-2-enoyl-ACPNAD+ oxidoreductase (A-specific) (EC 1.3.1.9), encoded by MQK_RS09755.
- 12-methyl-tridecanoyl-ACP + H+ + Malonyl-[acyl-carrier protein] => 14-methyl-3-oxo-pentadecanoyl-ACP + acyl carrier protein + CO2 in the cytosol. 12-methyl-tridecanoyl-ACPmalonyl-[acyl-carrier-protein] C-acyltransferase (decarboxylating) (EC 2.3.1.41), encoded by MQK_RS09625 and MQK_RS09630.
- 14-methyl-3-oxo-pentadecanoyl-ACP + H+ + NADPH <=> 14-methyl-3-hydroxy-pentadecanoyl-ACP + NADP+ in the cytosol. 14-methyl-3-oxo-pentadecanoyl-ACPNADP+ oxidoreductase (EC 1.1.1.100), encoded by MQK_RS10860.
- 14-methyl-trans-pentadec-2-enoyl-ACP + H+ + NADH => 14-methyl-pentadecanoyl-ACP + NAD+ in the cytosol. 14-methyl-trans-pentadec-2-enoyl-ACPNAD+ oxidoreductase (A-specific) (EC 1.3.1.9), encoded by MQK_RS09755.
- 4-methyl-trans-pent-2-enoyl-ACP + H+ + NADH => 4-methyl-pentanoyl-ACP + NAD+ in the cytosol. 4-methyl-trans-pent-2-enoyl-ACPNAD+ oxidoreductase (A-specific) (EC 1.3.1.9), encoded by MQK_RS09755.
- 4-methyl-pentanoyl-ACP + H+ + Malonyl-[acyl-carrier protein] => 6-methyl-3-oxo-heptanoyl-ACP + acyl carrier protein + CO2 in the cytosol. 4-methyl-pentanoyl-ACPmalonyl-[acyl-carrier-protein] C-acyltransferase (decarboxylating) (EC 2.3.1.41), encoded by MQK_RS09625 and MQK_RS09630.
- 6-methyl-3-oxo-heptanoyl-ACP + H+ + NADPH <=> 6-methyl-3-hydroxy-heptanoyl-ACP + NADP+ in the cytosol. 6-methyl-3-oxo-heptanoyl-ACPNADP+ oxidoreductase (EC 1.1.1.100), encoded by MQK_RS10860.
- 6-methyl-trans-hept-2-enoyl-ACP + H+ + NADH => 6-methyl-heptanoyl-ACP + NAD+ in the cytosol. 6-methyl-trans-hept-2-enoyl-ACPNAD+ oxidoreductase (A-specific) (EC 1.3.1.9), encoded by MQK_RS09755.
- 6-methyl-heptanoyl-ACP + H+ + Malonyl-[acyl-carrier protein] => 8-methyl-3-oxo-nonanoyl-ACP + acyl carrier protein + CO2 in the cytosol. 6-methyl-heptanoyl-ACPmalonyl-[acyl-carrier-protein] C-acyltransferase (decarboxylating) (EC 2.3.1.41), encoded by MQK_RS09630 and MQK_RS09625.
- 8-methyl-3-oxo-nonanoyl-ACP + H+ + NADPH <=> 8-methyl-3-hydroxy-nonanoyl-ACP + NADP+ in the cytosol. 8-methyl-3-oxo-nonanoyl-ACPNADP+ oxidoreductase (EC 1.1.1.100), encoded by MQK_RS10860.
- 8-methyl-trans-non-2-enoyl-ACP + H+ + NADH => 8-methyl-nonanoyl-ACP + NAD+ in the cytosol. 8-methyl-trans-non-2-enoyl-ACPNAD+ oxidoreductase (A-specific) (EC 1.3.1.9), encoded by MQK_RS09755.
- 8-methyl-nonanoyl-ACP + H+ + Malonyl-[acyl-carrier protein] => 10-methyl-3-oxo-undecanoyl-ACP + acyl carrier protein + CO2 in the cytosol. 8-methyl-nonanoyl-ACPmalonyl-[acyl-carrier-protein] C-acyltransferase (decarboxylating) (EC 2.3.1.41), encoded by MQK_RS09630 and MQK_RS09625.
- 10-methyl-3-oxo-undecanoyl-ACP + H+ + NADPH <=> 10-methyl-3-hydroxy-undecanoyl-ACP + NADP+ in the cytosol. 10-methyl-3-oxo-undecanoyl-ACPNADP+ oxidoreductase (EC 1.1.1.100), encoded by MQK_RS10860.
- 2-methylcrotonoyl-CoA(4-) + H2O <=> (2S,3S)-3-hydroxy-2-methylbutanoyl-CoA(4-) in the cytosol. 2-Methylprop-2-enoyl-CoA (2-Methylbut-2-enoyl-CoA) (EC 4.2.1.17), encoded by MQK_RS06430.
- (2S,3S)-3-hydroxy-2-methylbutanoyl-CoA(4-) + NAD+ <=> 2-methylacetoacetyl-CoA(4-) + H+ + NADH in the cytosol. 3-hydroxyacyl-CoA dehydrogenase (2-Methylacetoacetyl-CoA) (EC 1.1.1.35), encoded by (MQK_RS16620 or MQK_RS06430) and MQK_RS06430.
- ATP + CoA + tetradecanoate (n-C14:0) => AMP + Diphosphate + Tetradecanoyl-CoA (n-C14:0CoA) in the cytosol. Fatty-Acid- Coenzyme A Ligase (Tetradecanoate) (EC 6.2.1.3), encoded by MQK_RS06170 or MQK_RS06440 or MQK_RS08030.
- ATP + CoA + Hexadecanoate (n-C16:0) => AMP + Palmitoyl-CoA (n-C16:0CoA) + Diphosphate in the cytosol. C160 Fatty Acid Activation (EC 6.2.1.3), encoded by MQK_RS06170 or MQK_RS06440 or MQK_RS08030.
- ATP + CoA + Hexadecenoate (n-C16:1) <=> AMP + Hexadecenoyl-CoA (n-C16:1CoA) + Diphosphate in the cytosol. Fatty-Acid- Coenzyme A Ligase (Hexadecenoate), encoded by MQK_RS06440 or MQK_RS06170 or MQK_RS08030.
- ATP + CoA + octadecanoate (n-C18:0) => AMP + Diphosphate + Stearoyl-CoA (n-C18:0CoA) in the cytosol. C180 Fatty Acid Activation (EC 6.2.1.3), encoded by MQK_RS08030 or MQK_RS06170 or MQK_RS06440.
- ATP + CoA + octadecenoate (n-C18:1) => AMP + Octadecenoyl-CoA (n-C18:1CoA) + Diphosphate in the cytosol. C181 Fatty Acid Activation (EC 6.2.1.3), encoded by MQK_RS08030 or MQK_RS06170 or MQK_RS06440.
- ATP + CoA + Fatty acid (Anteiso-C15:0) <=> fa4coa,Anteiso-C15:0 CoA Anteisopentadecanoyl-CoA + AMP + Diphosphate in the cytosol. fatty-acid--CoA ligase (ANTEISO15) (EC 6.2.1.3), encoded by MQK_RS06170 or MQK_RS06440 or MQK_RS08030.
- ATP + CoA + Fatty acid (Anteiso-C17:0) <=> fa12coa,Anteiso-C17:0 CoA Anteisoheptadecanoyl-CoA + AMP + Diphosphate in the cytosol. fatty-acid--CoA ligase (ANTEISO17) (EC 6.2.1.3), encoded by MQK_RS06170 or MQK_RS06440 or MQK_RS08030.
- ATP + CoA + Fatty acid (Iso-C14:0) <=> AMP + fa1coa,Iso-C14:0 CoA Isotetradecanoyl-CoA + Diphosphate in the cytosol. fatty-acid--CoA ligase (ISO14) (EC 6.2.1.3), encoded by MQK_RS08030 or MQK_RS06170 or MQK_RS06440.
- ATP + CoA + Fatty acid (Iso-C15:0) <=> AMP + fa3coa,Iso-C15:0 CoA Isopentadecanoyl-CoA + Diphosphate in the cytosol. fatty-acid--CoA ligase (ISO15) (EC 6.2.1.3), encoded by MQK_RS08030 or MQK_RS06170 or MQK_RS06440.
- ATP + CoA + Fatty acid (iso-C16:0) <=> AMP + fa6coa,Iso-C16:0 CoA Isohexadecanoyl-CoA + Diphosphate in the cytosol. fatty-acid--CoA ligase (ISO16) (EC 6.2.1.3), encoded by MQK_RS06440 or MQK_RS06170 or MQK_RS08030.
- ATP + CoA + Fatty acid (Iso-C17:0) <=> AMP + fa11coa, Iso-C17:0 CoA Isoheptadecanoyl-CoA + Diphosphate in the cytosol. fatty-acid--CoA ligase (ISO17) (EC 6.2.1.3), encoded by MQK_RS06440 or MQK_RS06170 or MQK_RS08030.
- Acetoacetyl-CoA + H+ + NADH <=> (S)-3-hydroxybutanoyl-CoA(4-) + NAD+ in the cytosol. 3-hydroxyacyl-CoA dehydrogenase (acetoacetyl-CoA) (EC 1.1.1.35), encoded by MQK_RS06430 and (MQK_RS06430 or MQK_RS16620).
- 3-Oxohexanoyl-CoA + H+ + NADH <=> (S)-3-Hydroxyhexanoyl-CoA + NAD+ in the cytosol. 3-hydroxyacyl-CoA dehydrogenase (3-oxohexanoyl-CoA) (EC 1.1.1.35), encoded by (MQK_RS06430 or MQK_RS16620) and MQK_RS06430.
- 3-Oxooctanoyl-CoA + H+ + NADH <=> (S)-3-Hydroxyoctanoyl-CoA + NAD+ in the cytosol. 3-hydroxyacyl-CoA dehydrogenase (3-oxooctanoyl-CoA) (EC 1.1.1.35), encoded by MQK_RS06430 and (MQK_RS06430 or MQK_RS16620).
- 3-Oxodecanoyl-CoA + H+ + NADH <=> (S)-3-Hydroxydecanoyl-CoA + NAD+ in the cytosol. 3-hydroxyacyl-CoA dehydrogenase (3-oxodecanoyl-CoA) (EC 1.1.1.35), encoded by MQK_RS06430 and (MQK_RS06430 or MQK_RS16620).
- 3-Oxododecanoyl-CoA + H+ + NADH <=> (S)-3-Hydroxydodecanoyl-CoA + NAD+ in the cytosol. 3-hydroxyacyl-CoA dehydrogenase (3-oxododecanoyl-CoA) (EC 1.1.1.35), encoded by (MQK_RS16620 or MQK_RS06430) and MQK_RS06430.
- 3-Oxotetradecanoyl-CoA + H+ + NADH <=> (S)-3-Hydroxytetradecanoyl-CoA + NAD+ in the cytosol. 3-hydroxyacyl-CoA dehydrogenase (3-oxotetradecanoyl-CoA) (EC 1.1.1.35), encoded by MQK_RS06430 and (MQK_RS16620 or MQK_RS06430).
- 3-oxopalmitoyl-CoA(4-) + H+ + NADH <=> (S)-3-Hydroxyhexadecanoyl-CoA + NAD+ in the cytosol. 3-hydroxyacyl-CoA dehydrogenase (3-oxohexadecanoyl-CoA) (EC 1.1.1.35), encoded by MQK_RS06430 and (MQK_RS06430 or MQK_RS16620).
- (3S)-3-Hydroxyadipyl-CoA + NAD+ => H+ + NADH + 3-Oxoadipyl-CoA in the cytosol. 3-hydroxyadipyl-CoA dehydrogenase (NADH) (EC 1.1.1.35), encoded by (MQK_RS16620 or MQK_RS06430) and MQK_RS06430.
- Acetyl-ACP + H+ + Malonyl-[acyl-carrier protein] => acyl carrier protein + Acetoacetyl-ACP + CO2 in the cytosol. beta-ketoacyl-ACP synthase (EC 2.3.1.41), encoded by MQK_RS09630 and MQK_RS09625.
- Acetoacetyl-ACP + H+ + NADPH <=> (3R)-3-Hydroxyacyl-[acyl-carrier protein] + NADP+ in the cytosol. 3-oxoacyl-[acyl-carrier-protein] reductase (n-C4:0) (EC 1.1.1.100), encoded by MQK_RS10860.
- (3R)-3-Hydroxyacyl-[acyl-carrier protein] => But-2-enoyl-[acyl-carrier protein] + H2O in the cytosol. 3-hydroxyacyl-[acyl-carrier-protein] dehydratase (n-C4:0) (EC 4.2.1.59), no gene assigned.
- But-2-enoyl-[acyl-carrier protein] + H+ + NADH => Butyryl-ACP (n-C4:0ACP) + NAD+ in the cytosol. enoyl-[acyl-carrier-protein] reductase (NADH) (n-C4:0) (EC 1.3.1.9), encoded by MQK_RS09755.
- Butyryl-ACP (n-C4:0ACP) + H+ + Malonyl-[acyl-carrier protein] => 3-Oxohexanoyl-[acyl-carrier protein] + acyl carrier protein + CO2 in the cytosol. 3-oxoacyl-[acyl-carrier-protein] synthase (n-C6:0) (EC 2.3.1.41), encoded by MQK_RS09625 and MQK_RS09630.
- 3-Oxohexanoyl-[acyl-carrier protein] + H+ + NADPH <=> (R)-3-Hydroxyhexanoyl-[acyl-carrier protein] + NADP+ in the cytosol. 3-oxoacyl-[acyl-carrier-protein] reductase (n-C6:0) (EC 1.1.1.100), encoded by MQK_RS10860.
- (R)-3-Hydroxyhexanoyl-[acyl-carrier protein] => H2O + trans-Hex-2-enoyl-[acyl-carrier protein] in the cytosol. 3-hydroxyacyl-[acyl-carrier-protein] dehydratase (n-C6:0) (EC 4.2.1.59), no gene assigned.
- H+ + NADH + trans-Hex-2-enoyl-[acyl-carrier protein] => Hexanoyl-ACP (n-C6:0ACP) + NAD+ in the cytosol. enoyl-[acyl-carrier-protein] reductase (NADH) (n-C6:0) (EC 1.3.1.9), encoded by MQK_RS09755.
- H+ + Hexanoyl-ACP (n-C6:0ACP) + Malonyl-[acyl-carrier protein] => 3-Oxooctanoyl-[acyl-carrier protein] + acyl carrier protein + CO2 in the cytosol. 3-oxoacyl-[acyl-carrier-protein] synthase (n-C8:0) (EC 2.3.1.41), encoded by MQK_RS09630 and MQK_RS09625.
- 3-Oxooctanoyl-[acyl-carrier protein] + H+ + NADPH <=> (R)-3-Hydroxyoctanoyl-[acyl-carrier protein] + NADP+ in the cytosol. 3-oxoacyl-[acyl-carrier-protein] reductase (n-C8:0) (EC 1.1.1.100), encoded by MQK_RS10860.
- (R)-3-Hydroxyoctanoyl-[acyl-carrier protein] => H2O + trans-Oct-2-enoyl-[acyl-carrier protein] in the cytosol. 3-hydroxyacyl-[acyl-carrier-protein] dehydratase (n-C8:0) (EC 4.2.1.59), no gene assigned.
- H+ + NADH + trans-Oct-2-enoyl-[acyl-carrier protein] => NAD+ + Octanoyl-ACP (n-C8:0ACP) in the cytosol. enoyl-[acyl-carrier-protein] reductase (NADH) (n-C8:0) (EC 1.3.1.9), encoded by MQK_RS09755.
- H+ + Malonyl-[acyl-carrier protein] + Octanoyl-ACP (n-C8:0ACP) => 3-Oxodecanoyl-[acyl-carrier protein] + acyl carrier protein + CO2 in the cytosol. 3-oxoacyl-[acyl-carrier-protein] synthase (n-C10:0) (EC 2.3.1.41), encoded by MQK_RS09630 and MQK_RS09625.
- 3-Oxodecanoyl-[acyl-carrier protein] + H+ + NADPH <=> (R)-3-Hydroxydecanoyl-[acyl-carrier protein] + NADP+ in the cytosol. 3-oxoacyl-[acyl-carrier-protein] reductase (n-C10:0) (EC 1.1.1.100), encoded by MQK_RS10860.
- (R)-3-Hydroxydecanoyl-[acyl-carrier protein] => H2O + trans-Dec-2-enoyl-[acyl-carrier protein] in the cytosol. 3-hydroxyacyl-[acyl-carrier-protein] dehydratase (n-C10:0) (EC 4.2.1.59), no gene assigned.
- H+ + NADH + trans-Dec-2-enoyl-[acyl-carrier protein] => Decanoyl-ACP (n-C10:0ACP) + NAD+ in the cytosol. enoyl-[acyl-carrier-protein] reductase (NADH) (n-C10:0) (EC 1.3.1.9), encoded by MQK_RS09755.
- Decanoyl-ACP (n-C10:0ACP) + H+ + Malonyl-[acyl-carrier protein] => 3-Oxododecanoyl-[acyl-carrier protein] + acyl carrier protein + CO2 in the cytosol. 3-oxoacyl-[acyl-carrier-protein] synthase (n-C12:0) (EC 2.3.1.41), encoded by MQK_RS09625 and MQK_RS09630.
- 3-Oxododecanoyl-[acyl-carrier protein] + H+ + NADPH <=> (R)-3-Hydroxydodecanoyl-[acyl-carrier protein] + NADP+ in the cytosol. 3-oxoacyl-[acyl-carrier-protein] reductase (n-C12:0) (EC 1.1.1.100), encoded by MQK_RS10860.
- (R)-3-Hydroxydodecanoyl-[acyl-carrier protein] => H2O + trans-Dodec-2-enoyl-[acyl-carrier protein] in the cytosol. 3-hydroxyacyl-[acyl-carrier-protein] dehydratase (n-C12:0) (EC 4.2.1.59), no gene assigned.
- H+ + NADH + trans-Dodec-2-enoyl-[acyl-carrier protein] => Dodecanoyl-ACP (n-C12:0ACP) + NAD+ in the cytosol. enoyl-[acyl-carrier-protein] reductase (NADH) (n-C12:0) (EC 1.3.1.9), encoded by MQK_RS09755.
- Dodecanoyl-ACP (n-C12:0ACP) + H+ + Malonyl-[acyl-carrier protein] => 3-Oxotetradecanoyl-[acyl-carrier protein] + acyl carrier protein + CO2 in the cytosol. 3-oxoacyl-[acyl-carrier-protein] synthase (n-C14:0) (EC 2.3.1.41), encoded by MQK_RS09630 and MQK_RS09625.
- 3-Oxotetradecanoyl-[acyl-carrier protein] + H+ + NADPH <=> (R)-3-Hydroxytetradecanoyl-[acyl-carrier protein] + NADP+ in the cytosol. 3-oxoacyl-[acyl-carrier-protein] reductase (n-C14:0) (EC 1.1.1.100), encoded by MQK_RS10860.
- (R)-3-Hydroxytetradecanoyl-[acyl-carrier protein] => H2O + trans-Tetradec-2-enoyl-[acyl-carrier protein] in the cytosol. 3-hydroxyacyl-[acyl-carrier-protein] dehydratase (n-C14:0) (EC 4.2.1.59), no gene assigned.
- H+ + NADH + trans-Tetradec-2-enoyl-[acyl-carrier protein] => Myristoyl-ACP (n-C14:0ACP) + NAD+ in the cytosol. enoyl-[acyl-carrier-protein] reductase (NADH) (n-C14:0) (EC 1.3.1.9), encoded by MQK_RS09755.
- H+ + Malonyl-[acyl-carrier protein] + Myristoyl-ACP (n-C14:0ACP) => 3-Oxohexadecanoyl-[acyl-carrier protein] + acyl carrier protein + CO2 in the cytosol. 3-oxoacyl-[acyl-carrier-protein] synthase (n-C16:0) (EC 2.3.1.41), encoded by MQK_RS09630 and MQK_RS09625.
- 3-Oxohexadecanoyl-[acyl-carrier protein] + H+ + NADPH <=> R-3-hydroxypalmitoyl-[acyl-carrier protein] + NADP+ in the cytosol. 3-oxoacyl-[acyl-carrier-protein] reductase (n-C16:0) (EC 1.1.1.100), encoded by MQK_RS10860.
- R-3-hydroxypalmitoyl-[acyl-carrier protein] => H2O + trans-Hexadec-2-enoyl-[acyl-carrier protein] in the cytosol. 3-hydroxyacyl-[acyl-carrier-protein] dehydratase (n-C16:0) (EC 4.2.1.59), no gene assigned.
- H+ + NADH + trans-Hexadec-2-enoyl-[acyl-carrier protein] => NAD+ + Palmitoyl-ACP (n-C16:0ACP) in the cytosol. enoyl-[acyl-carrier-protein] reductase (NADH) (n-C16:0) (EC 1.3.1.9), encoded by MQK_RS09755.
- H+ + Malonyl-[acyl-carrier protein] + Palmitoyl-ACP (n-C16:0ACP) => 3-Oxooctadecanoyl-[acyl-carrier protein] + acyl carrier protein + CO2 in the cytosol. 3-oxoacyl-[acyl-carrier-protein] synthase (n-C18:0) (EC 2.3.1.41), encoded by MQK_RS09630 and MQK_RS09625.
- 3-Oxooctadecanoyl-[acyl-carrier protein] + H+ + NADPH <=> (R)-3-Hydroxyoctadecanoyl-[acyl-carrier protein] + NADP+ in the cytosol. 3-oxoacyl-[acyl-carrier-protein] reductase (n-C18:0) (EC 1.1.1.100), encoded by MQK_RS10860.
- (R)-3-Hydroxyoctadecanoyl-[acyl-carrier protein] => H2O + trans-octadec-2-enoyl-[acyl-carrier protein] in the cytosol. 3-hydroxyacyl-[acyl-carrier-protein] dehydratase (n-C18:0) (EC 4.2.1.59), no gene assigned.
- H+ + NADH + trans-octadec-2-enoyl-[acyl-carrier protein] => NAD+ + Octadecanoyl-ACP (n-C18:0ACP) in the cytosol. enoyl-[acyl-carrier-protein] reductase (NADH) (n-C18:0) (EC 1.3.1.9), encoded by MQK_RS09755.

Genes: MQK_RS10860, MQK_RS09630, MQK_RS09625, MQK_RS06150, MQK_RS16315, MQK_RS09755, MQK_RS06430, MQK_RS06170, MQK_RS06440, MQK_RS08030, MQK_RS16620